Lactobacillus reuteri strain LR0 (Tjmoutinho/Lactobacillus): Primary bile acid biosynthesis
Organism: Limosilactobacillus reuteri
6 reactions and 3 genes.
The model file names no subsystems; reactions are grouped by the subsystem or pathway that their identifiers have in BiGG, VMH, KEGG or MetaCyc, so a group may be only a fragment of its pathway.

1. chenodeoxycholoyltaurine amidohydrolase, EC 3.5.1.24, 3.5.1.74
   H2O + Taurochenodeoxycholate <-> Taurine + Chenodiol  (cytosol)
   Genes: 1598_._311_._peg_._2023 or 1598_._311_._peg_._865

2. Taurocholate amidohydrolase, EC 3.5.1.24
   H2O + Taurocholate <-> Taurine + Cholate  (cytosol)
   Genes: 1598_._311_._peg_._2023 or 1598_._311_._peg_._865

3. Glycocholate amidohydrolase, EC 3.5.1.24
   H2O + Glycocholate <-> Glycine + Cholate  (cytosol)
   Genes: 1598_._311_._peg_._2023 or 1598_._311_._peg_._865

4. Glycochenodeoxycholate amidohydrolase, EC 3.5.1.24
   H2O + Glycochenodeoxycholate <-> Glycine + Chenodiol  (cytosol)
   Genes: 1598_._311_._peg_._2023 or 1598_._311_._peg_._865

5. 3alpha,7alpha,12alpha,24-tetrahydroxy-5beta-cholestanoyl-CoA:NAD+ oxidoreductase, EC 1.1.1.35
   NAD + 3alpha,7alpha,12alpha,24-Tetrahydroxy-5beta-cholestanoyl-CoA <-> NADH + H+ + 3alpha,7alpha,12alpha-Trihydroxy-5beta-24-oxocholestanoyl-CoA  (cytosol)
   Genes: 1598_._311_._peg_._469

6. 3alpha,7alpha,24-trihydroxy-5beta-cholestanoyl-CoA:NAD+ oxidoreductase, EC 1.1.1.35
   NAD + 3alpha,7alpha,24-Trihydroxy-5beta-cholestanoyl-CoA <-> NADH + H+ + 3alpha,7alpha-Dihydroxy-5beta-24-oxocholestanoyl-CoA  (cytosol)
   Genes: 1598_._311_._peg_._469